P. pastoris model iMT1026 v3 (ymorningrock/ferulic-acid-tolerance): Methanol Metabolism
Organism: Komagataella phaffii GS115
10 reactions and 11 genes.

1. Dihydroxyacetone kinase (DHAK), EC 2.7.1.29
   ATP + Dihydroxyacetone → H+ + ADP + Dihydroxyacetone phosphate  (cytosol)
   Genes: PAS_chr3_0841

2. Dihydroxyacetone kinase (DHAKx), EC 2.7.1.29
   ATP + Dihydroxyacetone → H+ + ADP + Dihydroxyacetone phosphate  (peroxisome)
   Genes: PAS_chr3_0841

3. fructose-bisphosphate aldolase (FBAx), EC 4.1.2.13
   D-Fructose 1,6-bisphosphate ⇌ Glyceraldehyde 3-phosphate + Dihydroxyacetone phosphate  (peroxisome)
   Genes: PAS_chr1-1_0072 or PAS_chr1-1_0319

4. Sedoheptulose 1,7-bisphosphate D-glyceraldehyde-3-phosphate-lyase (FBA3x), EC 4.1.2.13
   Sedoheptulose 1,7-bisphosphate ⇌ Dihydroxyacetone phosphate + D-Erythrose 4-phosphate  (peroxisome)
   Genes: PAS_chr1-1_0072 or PAS_chr1-1_0319 or PAS_chr2-2_0338

5. transketolase (TKT2x), EC 2.2.1.1
   D-Xylulose 5-phosphate + D-Erythrose 4-phosphate ⇌ Glyceraldehyde 3-phosphate + D-Fructose 6-phosphate  (peroxisome)
   Genes: PAS_chr3_0834 or PAS_chr3_0832

6. transketolase (TKT1x), EC 2.2.1.1
   D-Xylulose 5-phosphate + alpha-D-Ribose 5-phosphate ⇌ Glyceraldehyde 3-phosphate + Sedoheptulose 7-phosphate  (peroxisome)
   Genes: PAS_chr1-4_0150 or PAS_chr3_0834 or PAS_chr3_0832

7. fructose-bisphosphatase (FBPx), EC 3.1.3.11
   H2O + D-Fructose 1,6-bisphosphate → Phosphate + D-Fructose 6-phosphate  (peroxisome)
   Genes: PAS_chr3_0868

8. Sedoheptulose bisphosphatase (SHBPH), EC 3.1.3.37
   H2O + Sedoheptulose 1,7-bisphosphate → Phosphate + Sedoheptulose 7-phosphate  (peroxisome)
   Genes: PAS_chr2-2_0177

9. ribose-5-phosphate isomerase (RPIx), EC 5.3.1.6
   alpha-D-Ribose 5-phosphate ⇌ D-Ribulose 5-phosphate  (peroxisome)
   Genes: PAS_chr4_0212 or PAS_chr4_0213

10. ribulose 5-phosphate 3-epimerase (RPEx), EC 5.1.3.1
   D-Ribulose 5-phosphate ⇌ D-Xylulose 5-phosphate  (peroxisome)